Nucleotides in an organism or community that the file does not name
Subsystem of JX_bin_7_pep (JianfengLiu1/Biohydrogen_GEMs_iMeta), a genome-scale metabolic model of an organism or community that the file does not name. It holds 3 reactions and 1 gene.
The model file names no subsystems; reactions are grouped by the subsystem or pathway that their identifiers have in BiGG, VMH, KEGG or MetaCyc, so a group may be only a fragment of its pathway.

reaction | equation | compartment | EC | gene rule | PMID
ADKd: Adenylate kinase (d form) | DAMP + DATP <=> 2 DADP | cytosol | - | JX_bin_7_GM001301 | -
CYTK2_1: Adenylate kinase | CTP + DCMP <=> CDP + DCDP | cytosol | - | - | -
SADT: Sulfate adenylyltransferase | ATP + H+ + Sulfate => Adenosine 5'-phosphosulfate + Diphosphate | cytosol | 2.7.7.4 | - | -